Exchange and demand reactions in Delftia acidovorans SPH 1
Subsystem of EMBL GEMs Delftia acidovorans SPH 1, a genome-scale metabolic model of Delftia acidovorans SPH 1. It holds 177 reactions.

Boundary reactions, extracellular space, both ways: D-Glucose; H2O; 2',3'-Cyclic AMP; 2',3'-Cyclic CMP; 2',3'-Cyclic GMP; 2',3'-Cyclic UMP; H+; 2-Phosphoglycolate; 3,4-Dihydroxybenzoate; 3,4-Dihydroxy-trans-cinnamate; L-Leucine; 3'-AMP; 3'-cmp; 3'-GMP; 3-Methylbutanoic acid; 3'-UMP; 4-Hydroxybenzaldehyde; 4-Hydroxybenzoate; L-Alanine; Chloride; 5-Methylthio-D-ribose; 4-Aminobutanoate; Acetaldehyde; Acetate; Choline; N-Acetylneuraminate; Phosphate; Adenosine; Ammonium; Adenine; Acetamide; 2-Oxoglutarate; L-Malate; L-Asparagine; D-Alanine; L-Glutamine; Glycine; L-Serine; L-Threonine; Allantoin; Fe3+; L-Lysine; L-Aspartate; L-Phenylalanine; Arsenite; Arsenate; Potassium; L-Proline; Beta-Alanine; Methanol; Butanesulfonate; Butanesulfonate; Butyrate (n-C4:0); Benzoate; Calcium; 1,5-Diaminopentane; Catechol; Citrate; Magnesium; Mn2+; Co2+; Zinc; Succinate; Formate; Oxalate; CO2; Coniferol; Cu2+; Cu+; O2; L-Glutamate; Cytidine; Decanoate (n-C10:0); D-Lactate; D-Serine; Phosphoethanolamine KDO(2)-lipid (A); D-Galacturonate; Ethanolamine; Ethanesulfonate; Ethanesulfonate; Ethanol; H2; Fe2+; Enterochelin; Fe-enterobactin; Folate; D-Fructose; Fumarate; Sn-Glycero-3-phosphocholine; Sn-Glycero-3-phosphoethanolamine; Sn-Glycero-3-phospho-1-inositol; Glycerophosphoserine; D Galactarate; D-Galactarate; Reduced glutathione; D-Glucarate; D-Glucuronate; Glycerol 3-phosphate; Glycine betaine; Glycerol 2-phosphate; Glycolate; Glycerol; Guanosine; Oxidized glutathione; Hydrogen peroxide; Guanine; Hydrogen sulfide; Hexanesulfonate; L-Histidine; 4-Hydroxyphenylacetate; Hypoxanthine; Taurine; Isobutyrate; L-Isoleucine; Myo-Inositol; Isethionic acid; Isethionate; KDO(2)-lipid IV(A); L-Lactate; D-Malate; Maltoheptaose; D-Mannose 1-phosphate; L-Methionine; Molybdate; Methanesulfonate; NMN; Nitrite; N Ribosylnicotinamide C11H15N2O5; Nitrate; Nitric oxide; Uridine; Oxaloacetate; Undecaprenyl diphosphate galactose-rhamnose-mannose-abequose-acetyl; Octanoate (n-C8:0); Orotate; Phenylacetic acid; Propionate (n-C3:0); L-Prolinylglycine; Putrescine; Pyridoxine; Pyruvate; Sulfate; Urate; L-Tryptophan; L-Tyrosine; L-Valine; Spermidine; Urea; D-Ribose; Salmochelin-S4-Fe-III.

Boundary reactions, extracellular space, both ways: Salmochelin-S4; D-Sorbitol; Shikimate; Sulfite; Sulfur; Sulfoacetate; Sulfoacetate; D-tartrate; L-tartrate; Thymine; Trimethylamine; Trimethylamine N-oxide; Toluene; Trehalose; Thiosulfate; Uracil; Vanillin; Vanillate; Xanthine; Xanthosine; L-Xylulose.

Boundary reactions, cytosol, leaves the system: 2-Octaprenyl-6-hydroxyphenol; 4-Hydroxy-benzyl alcohol; 5'-deoxyribose; Bis-molybdopterin guanine dinucleotide; Heme O; Lipoate (protein bound).